One subsystem of Automatically generated from KEGG database (SysBioChalmers/RAVEN), a genome-scale metabolic model of an organism or community that the file does not name: 25 reactions.

1. R13031, EC 1.14.-.-
   NADPH + O2 + H+ + L-Tyrosine ⇌ H2O + NADP + L-Dopa

2. 3,4-dihydroxy-L-phenylalanine carboxy-lyase, EC 4.1.1.25, 4.1.1.28
   L-Dopa ⇌ CO2 + Dopamine

3. S-adenosyl-L-methionine:catechol O-methyltransferase, EC 2.1.1.6
   S-Adenosyl-L-methionine + Dopamine ⇌ S-Adenosyl-homocysteine + 3-Methoxytyramine

4. R08831
   3-Methoxytyramine + Betalamic acid → H2O + 3-Methoxytyramine-betaxanthin
   Note: Spontaneous reaction

5. dopamine:oxygen oxidoreductase, EC 1.10.3.-
   O2 + 2 Dopamine → 2 H2O + 2 Dopamine quinone

6. R08833
   Dopamine quinone → 5,6-Indolinediol
   Note: Spontaneous reaction

7. R08834
   Betalamic acid + 5,6-Indolinediol → H2O + 2-Descarboxy-betanidin
   Note: Spontaneous reaction

8. R08835
   Dopamine + Betalamic acid ⇌ H2O + Miraxanthin-V
   Note: Spontaneous reaction

9. 3,4-dihydroxy-L-phenylalanine:oxygen 4,5-oxidoreductase (decyclizing), EC 1.13.11.-
   O2 + L-Dopa ⇌ 4-(L-Alanin-3-yl)-2-hydroxy-cis,cis-muconate 6-semialdehyde

10. R08837
   4-(L-Alanin-3-yl)-2-hydroxy-cis,cis-muconate 6-semialdehyde ⇌ H2O + Betalamic acid
   Note: Spontaneous reaction

11. R08818
   Betalamic acid + cyclo-Dopa-glucuronylglucoside ⇌ H2O + Amaranthin
   Note: Spontaneous reaction

12. 1-O-feruloyl-beta-D-glucose:amaranthin feruloyltransferase, EC 2.3.1.-
   Amaranthin + 1-Feruloyl-D-glucose ⇌ D-Glucose + Celosianin II

13. 1-O-feruloyl-beta-D-glucose:betanin feruloyltransferase, EC 2.3.1.-
   Betanin + 1-Feruloyl-D-glucose ⇌ D-Glucose + Lampranthin II

14. UDP-glucuronate:betanin beta-D-glucuronosyltransferase, EC 2.4.1.-
   UDPglucuronate + Betanin ⇌ UDP + Amaranthin

15. R08820
   Betalamic acid + cyclo-Dopa 5-O-glucoside ⇌ H2O + Betanin
   Note: Spontaneous reaction

16. UDP-glucose:betanidin 5-O-beta-D-glucosyltransferase, EC 2.4.1.-
   UDP-glucose + Betanidin ⇌ UDP + Betanin

17. R08821
   Leucodopachrome + Betalamic acid ⇌ H2O + Betanidin
   Note: Spontaneous reaction

18. UDP-glucose:betanidin 6-O-beta-D-glucosyltransferase, EC 2.4.1.-
   UDP-glucose + Betanidin ⇌ UDP + Gomphrenin-I

19. R08829
   Dopaxanthin quinone ⇌ Betanidin
   Note: Spontaneous reaction

20. R08825
   L-Tyrosine + Betalamic acid ⇌ H2O + Portulacaxanthin II
   Note: Spontaneous reaction

21. R08827
   L-Dopa + Betalamic acid ⇌ H2O + Dopaxanthin
   Note: Spontaneous reaction

22. dopaxanthin:oxygen oxidoreductase, EC 1.10.3.-
   O2 + 2 Dopaxanthin ⇌ 2 H2O + 2 Dopaxanthin quinone

23. R13032, EC 1.14.-.-
   NADPH + O2 + H+ + L-Dopa ⇌ 2 H2O + NADP + Leucodopachrome

24. UDP-glucose:2,3-dihydro-5,6-dihydroxyindole-2-carboxylate 5-O-beta-D-glucosyltransferase, EC 2.4.1.-
   UDP-glucose + Leucodopachrome ⇌ UDP + cyclo-Dopa 5-O-glucoside

25. UDP-glucuronate:cyclo-DOPA-5-O-glucoside 2'-O-beta-D-glucuronosyltransferase, EC 2.4.1.-
   UDPglucuronate + cyclo-Dopa 5-O-glucoside ⇌ UDP + cyclo-Dopa-glucuronylglucoside

Subsystem: Betalain biosynthesis